A KEGG organism pathway
Organism: Endozoicomonas sp. SCSIO W0465 (Prokaryotes > Bacteria > other Gammaproteobacteria > Endozoicomonas) (part 1 of 2)
Derived from the reference map by orthology, which does not show that the pathway is active here.

Reaction sequence 1:
Step 1: Oxaloacetate + Propanoyl-CoA <=> 2-Methylcitrate. 2-Methylcitrate + CoA <=> Propanoyl-CoA + Oxaloacetate + H2O (R00931, EC 2.3.3.5). Catalysed by 2-methylcitrate synthase: prpC (MJO57_16560).
Step 2: 2-Methylcitrate <=> 2-Methyl-trans-aconitate. 2-Methylcitrate <=> 2-Methyl-trans-aconitate + H2O (R11263, EC 4.2.1.117). Catalysed by 2-methylcitrate dehydratase (2-methyl-trans-aconitate forming): acnD (MJO57_16555).
Step 3: 2-Methyl-trans-aconitate <=> (Z)-But-2-ene-1,2,3-tricarboxylate (R11264, EC 5.3.3.-). Catalysed by 2-methylaconitate isomerase: prpF (MJO57_16550).
Step 4: (Z)-But-2-ene-1,2,3-tricarboxylate <=> (2S,3R)-3-Hydroxybutane-1,2,3-tricarboxylate. (2S,3R)-3-Hydroxybutane-1,2,3-tricarboxylate <=> (Z)-But-2-ene-1,2,3-tricarboxylate + H2O (R04425, EC 4.2.1.99). Catalysed by aconitate hydratase 2 / 2-methylisocitrate dehydratase: acnB (MJO57_15445).
Step 5: (2S,3R)-3-Hydroxybutane-1,2,3-tricarboxylate <=> Succinate. (2S,3R)-3-Hydroxybutane-1,2,3-tricarboxylate <=> Pyruvate + Succinate (R00409, EC 4.1.3.30). Catalysed by isocitrate/methylisocitrate lyase: aceA (MJO57_16480).
Step 6: Succinate <=> Fumarate. Quinone + Succinate <=> Hydroquinone + Fumarate (R02164, EC 1.3.5.1). Catalysed by succinate dehydrogenase flavoprotein subunit: sdhA (MJO57_20040); succinate dehydrogenase iron-sulfur subunit: MJO57_20035; succinate dehydrogenase cytochrome b subunit: sdhC (MJO57_20050); succinate dehydrogenase membrane anchor subunit: sdhD (MJO57_20045); succinate dehydrogenase flavoprotein subunit: frdA (MJO57_24675); succinate dehydrogenase iron-sulfur subunit: MJO57_24670; succinate dehydrogenase subunit C: MJO57_24660; succinate dehydrogenase subunit D: MJO57_24655.
Step 7: Fumarate <=> (S)-Malate. (S)-Malate <=> Fumarate + H2O (R01082, EC 4.2.1.2). Catalysed by fumarate hydratase, class I: MJO57_16860.
Step 8: (S)-Malate <=> Oxaloacetate. (S)-Malate + NAD+ <=> Oxaloacetate + NADH + H+ (R00342, EC 1.1.1.37). Catalysed by malate dehydrogenase: MJO57_03265.

Reaction sequence 2:
Step 1: D-Fructose 6-phosphate + D-Glyceraldehyde 3-phosphate <=> D-Erythrose 4-phosphate + D-Xylulose 5-phosphate (R01067, EC 2.2.1.1). Catalysed by transketolase: tkt (MJO57_00360).
Step 2: D-Erythrose 4-phosphate + D-Fructose 6-phosphate <=> Sedoheptulose 7-phosphate + D-Glyceraldehyde 3-phosphate. Sedoheptulose 7-phosphate + D-Glyceraldehyde 3-phosphate <=> D-Erythrose 4-phosphate + D-Fructose 6-phosphate (R08575, EC 2.2.1.2). Catalysed by transaldolase: tal (MJO57_06165).
Step 3: Sedoheptulose 7-phosphate + D-Glyceraldehyde 3-phosphate <=> D-Ribose 5-phosphate + D-Xylulose 5-phosphate (R01641, EC 2.2.1.1). Catalysed by transketolase: tkt.
Step 4: D-Xylulose 5-phosphate <=> D-Ribulose 5-phosphate. D-Ribulose 5-phosphate <=> D-Xylulose 5-phosphate (R01529, EC 5.1.3.1). Catalysed by ribulose-phosphate 3-epimerase: rpe (MJO57_26580).
Step 5: D-Ribulose 5-phosphate <=> D-Ribose 5-phosphate. D-Ribose 5-phosphate <=> D-Ribulose 5-phosphate (R01056, EC 5.3.1.6). Catalysed by ribose 5-phosphate isomerase A: rpiA (MJO57_09050).

Reaction sequence 3:
Step 1: Acetyl-CoA <=> Acetyl phosphate. Acetyl-CoA + Orthophosphate <=> CoA + Acetyl phosphate (R00230, EC 2.3.1.8). Catalysed by phosphate acetyltransferase: pta (MJO57_04315).
Step 2: Acetyl phosphate <=> Acetate. ATP + Acetate <=> ADP + Acetyl phosphate (R00315, EC 2.7.2.1). Catalysed by acetate kinase: MJO57_04320.

Reaction sequence 4 (genes listed for only part of it):
Step 1: CO2 + D-Ribulose 1,5-bisphosphate <=> 3-Phospho-D-glycerate. Reaction R00024. No gene is listed for this step.
Step 2: 3-Phospho-D-glycerate <=> 3-Phospho-D-glyceroyl phosphate. ATP + 3-Phospho-D-glycerate <=> ADP + 3-Phospho-D-glyceroyl phosphate (R01512, EC 2.7.2.3). Catalysed by phosphoglycerate kinase: MJO57_00310.
Step 3: 3-Phospho-D-glyceroyl phosphate <=> D-Glyceraldehyde 3-phosphate. D-Glyceraldehyde 3-phosphate + Orthophosphate + NAD+ <=> 3-Phospho-D-glyceroyl phosphate + NADH + H+ (R01061, EC 1.2.1.12). Catalysed by glyceraldehyde 3-phosphate dehydrogenase (phosphorylating): MJO57_14825, gap (MJO57_26820).
Step 4: D-Glyceraldehyde 3-phosphate <=> Glycerone phosphate (R01015, EC 5.3.1.1). Catalysed by triosephosphate isomerase (TIM): tpiA (MJO57_04035).
Step 5: D-Glyceraldehyde 3-phosphate + Glycerone phosphate <=> D-Fructose 1,6-bisphosphate. D-Fructose 1,6-bisphosphate <=> Glycerone phosphate + D-Glyceraldehyde 3-phosphate (R01068, EC 4.1.2.13). Catalysed by fructose-bisphosphate aldolase, class II: fbaA (MJO57_26805).
Step 6: D-Fructose 1,6-bisphosphate <=> D-Fructose 6-phosphate. D-Fructose 1,6-bisphosphate + H2O <=> D-Fructose 6-phosphate + Orthophosphate (R00762, EC 3.1.3.11). Catalysed by fructose-1,6-bisphosphatase II: glpX (MJO57_06300).
Step 7: D-Fructose 6-phosphate + D-Glyceraldehyde 3-phosphate <=> D-Erythrose 4-phosphate + D-Xylulose 5-phosphate. Reaction R01067 (tkt), as in step 1 of reaction sequence 2.
Step 8: D-Erythrose 4-phosphate + Glycerone phosphate <=> Sedoheptulose 1,7-bisphosphate. Sedoheptulose 1,7-bisphosphate <=> Glycerone phosphate + D-Erythrose 4-phosphate (R01829, EC 4.1.2.13). Catalysed by fructose-bisphosphate aldolase, class II: fbaA.
Step 9: From the product of step 7: D-Erythrose 4-phosphate + D-Fructose 6-phosphate <=> Sedoheptulose 7-phosphate + D-Glyceraldehyde 3-phosphate. Reaction R08575 (tal), as in step 2 of reaction sequence 2.
Step 10: From the product of step 8: Sedoheptulose 1,7-bisphosphate <=> Sedoheptulose 7-phosphate. Reaction R01845. No gene is listed for this step.
Step 11: Sedoheptulose 7-phosphate + D-Glyceraldehyde 3-phosphate <=> D-Ribose 5-phosphate + D-Xylulose 5-phosphate. Reaction R01641 (tkt), as in step 3 of reaction sequence 2.
Step 12: D-Ribose 5-phosphate <=> D-Ribulose 5-phosphate. Reaction R01056 (rpiA), as in step 5 of reaction sequence 2.
Step 13: From the product of step 11: D-Xylulose 5-phosphate <=> D-Ribulose 5-phosphate. Reaction R01529 (rpe), as in step 4 of reaction sequence 2.
Step 14: D-Ribulose 5-phosphate <=> D-Ribulose 1,5-bisphosphate. Reaction R01523. No gene is listed for this step.

Reaction sequence 5 (genes listed for only part of it):
Step 1: Acetyl-CoA <=> Pyruvate. Reaction R01196 or R10866. No gene is listed for this step.
Step 2: Pyruvate <=> Phosphoenolpyruvate. ATP + Pyruvate + H2O <=> AMP + Phosphoenolpyruvate + Orthophosphate (R00199, EC 2.7.9.2). Catalysed by pyruvate, water dikinase: MJO57_01460.
Step 3: Phosphoenolpyruvate <=> Oxaloacetate. Orthophosphate + Oxaloacetate <=> H2O + Phosphoenolpyruvate + CO2 (R00345, EC 4.1.1.31). Catalysed by phosphoenolpyruvate carboxylase: ppc (MJO57_09555).
Step 4: Oxaloacetate <=> (S)-Malate. Reaction R00342 (MJO57_03265), as in step 8 of reaction sequence 1.
Step 5: (S)-Malate <=> Fumarate. Reaction R01082 (MJO57_16860), as in step 7 of reaction sequence 1.
Step 6: Fumarate <=> Succinate. Reaction R02164 (sdhA, MJO57_20035, sdhC, sdhD, frdA, MJO57_24670, MJO57_24660, MJO57_24655), as in step 6 of reaction sequence 1.
Step 7: Succinate <=> Succinyl-CoA. ATP + Succinate + CoA <=> ADP + Orthophosphate + Succinyl-CoA (R00405, EC 6.2.1.5). Catalysed by succinyl-CoA synthetase alpha subunit: sucD (MJO57_20010); succinyl-CoA synthetase beta subunit: sucC (MJO57_20015).
Step 8: Succinyl-CoA <=> 2-Oxoglutarate. Reaction R01197. No gene is listed for this step.
Step 9: 2-Oxoglutarate <=> Isocitrate. Isocitrate + NADP+ <=> 2-Oxoglutarate + CO2 + NADPH + H+ (R00267, EC 1.1.1.42). Catalysed by isocitrate dehydrogenase: icd (MJO57_16425).
Step 10: Isocitrate <=> cis-Aconitate. Isocitrate <=> cis-Aconitate + H2O (R01900, EC 4.2.1.3). Catalysed by aconitate hydratase 2 / 2-methylisocitrate dehydratase: acnB.
Step 11: cis-Aconitate <=> Citrate. Citrate <=> cis-Aconitate + H2O (R01325, EC 4.2.1.3). Catalysed by aconitate hydratase 2 / 2-methylisocitrate dehydratase: acnB.
Step 12: Citrate <=> (3S)-Citryl-CoA. Reaction R01322. No gene is listed for this step.
Step 13: (3S)-Citryl-CoA <=> Oxaloacetate + Acetyl-CoA. Reaction R00354. No gene is listed for this step.

Reaction sequence 6 (genes listed for only part of it):
Step 1: beta-D-Glucose 6-phosphate <=> D-Glucono-1,5-lactone 6-phosphate. Reaction R02736 or R10907. No gene is listed for this step.
Step 2: D-Glucono-1,5-lactone 6-phosphate <=> 6-Phospho-D-gluconate. Reaction R02035. No gene is listed for this step.
Step 3: 6-Phospho-D-gluconate <=> D-Ribulose 5-phosphate. Reaction R01528 or R10221. No gene is listed for this step.
Step 4: D-Ribulose 5-phosphate <=> D-Xylulose 5-phosphate. Reaction R01529 (rpe), as in step 4 of reaction sequence 2.
Step 5: From the product of step 3: D-Ribulose 5-phosphate <=> D-Ribose 5-phosphate. Reaction R01056 (rpiA), as in step 5 of reaction sequence 2.
Step 6: D-Ribose 5-phosphate + D-Xylulose 5-phosphate <=> Sedoheptulose 7-phosphate + D-Glyceraldehyde 3-phosphate. Reaction R01641 (tkt), as in step 3 of reaction sequence 2.
Step 7: Sedoheptulose 7-phosphate + D-Glyceraldehyde 3-phosphate <=> D-Erythrose 4-phosphate + D-Fructose 6-phosphate. Reaction R08575 (tal), as in step 2 of reaction sequence 2.
Step 8: D-Erythrose 4-phosphate + D-Xylulose 5-phosphate <=> D-Fructose 6-phosphate + D-Glyceraldehyde 3-phosphate. Reaction R01067 (tkt), as in step 1 of reaction sequence 2.
Step 9: D-Fructose 6-phosphate <=> alpha-D-Glucose 6-phosphate. alpha-D-Glucose 6-phosphate <=> D-Fructose 6-phosphate (R13199, EC 5.3.1.9). Catalysed by glucose-6-phosphate isomerase: pgi (MJO57_06105).
Step 10: alpha-D-Glucose 6-phosphate <=> beta-D-Glucose 6-phosphate (R02739, EC 5.1.3.15, 5.3.1.9). Catalysed by glucose-6-phosphate 1-epimerase: MJO57_21920; glucose-6-phosphate isomerase: pgi.

Reaction sequence 7 (genes listed for only part of it):
Step 1: Glycine <=> L-Serine. 5,10-Methylenetetrahydrofolate + Glycine + H2O <=> Tetrahydrofolate + L-Serine (R00945, EC 2.1.2.1). Catalysed by glycine hydroxymethyltransferase: MJO57_09710.
Step 2: L-Serine <=> Hydroxypyruvate. L-Serine + Glyoxylate <=> Hydroxypyruvate + Glycine (R00588, EC 2.6.1.45). Catalysed by alanine-glyoxylate transaminase / serine-glyoxylate transaminase / serine-pyruvate transaminase: MJO57_21155.
Step 3: Hydroxypyruvate <=> D-Glycerate. Reaction R01388. No gene is listed for this step.
Step 4: D-Glycerate <=> 2-Phospho-D-glycerate. Reaction R08572. No gene is listed for this step.
Step 5: 2-Phospho-D-glycerate <=> Phosphoenolpyruvate. 2-Phospho-D-glycerate <=> Phosphoenolpyruvate + H2O (R00658, EC 4.2.1.11). Catalysed by enolase 1/2/3: eno (MJO57_17570).
Step 6: Phosphoenolpyruvate <=> Oxaloacetate. Reaction R00345 (ppc), as in step 3 of reaction sequence 5.
Step 7: Oxaloacetate <=> (S)-Malate. Reaction R00342 (MJO57_03265), as in step 8 of reaction sequence 1.
Step 8: (S)-Malate <=> L-Malyl-CoA. Reaction R01256. No gene is listed for this step.
Step 9: L-Malyl-CoA <=> Glyoxylate. Reaction R00473. No gene is listed for this step.
Step 10: Glyoxylate <=> Glycine. Reaction R00588 (MJO57_21155), as in step 2 of reaction sequence 7.

Reaction sequence 8:
Step 1: Sulfate <=> Adenylyl sulfate. ATP + Sulfate <=> Diphosphate + Adenylyl sulfate (R00529, EC 2.7.7.4). Catalysed by bifunctional enzyme CysN/CysC: cysN (MJO57_08430); sulfate adenylyltransferase subunit 2: cysD (MJO57_08435).
Step 2: Adenylyl sulfate <=> 3'-Phosphoadenylyl sulfate. ATP + Adenylyl sulfate <=> ADP + 3'-Phosphoadenylyl sulfate (R00509, EC 2.7.1.25). Catalysed by bifunctional enzyme CysN/CysC: cysN.
Step 3: 3'-Phosphoadenylyl sulfate <=> Sulfite. Thioredoxin + 3'-Phosphoadenylyl sulfate <=> Thioredoxin disulfide + Sulfite + Adenosine 3',5'-bisphosphate (R02021, EC 1.8.4.8). Catalysed by phosphoadenosine phosphosulfate reductase: MJO57_19115.
Step 4: Sulfite <=> Hydrogen sulfide. Hydrogen sulfide + 3 NADP+ + 3 H2O <=> Sulfite + 3 NADPH + 3 H+ (R00858, EC 1.8.1.2). Catalysed by sulfite reductase (NADPH) hemoprotein beta-component: MJO57_15715.

Reaction sequence 9 (genes listed for only part of it):
Step 1: beta-D-Glucose 6-phosphate <=> D-Glucono-1,5-lactone 6-phosphate. Reaction R02736. No gene is listed for this step.
Step 2: D-Glucono-1,5-lactone 6-phosphate <=> 6-Phospho-D-gluconate. Reaction R02035. No gene is listed for this step.
Step 3: 6-Phospho-D-gluconate <=> 2-Dehydro-3-deoxy-6-phospho-D-gluconate. 6-Phospho-D-gluconate <=> 2-Dehydro-3-deoxy-6-phospho-D-gluconate + H2O (R02036, EC 4.2.1.12). Catalysed by phosphogluconate dehydratase: edd (MJO57_22625).
Step 4: 2-Dehydro-3-deoxy-6-phospho-D-gluconate <=> D-Glyceraldehyde 3-phosphate + Pyruvate (R05605, EC 4.1.2.14). Catalysed by 2-dehydro-3-deoxyphosphogluconate aldolase / (4S)-4-hydroxy-2-oxoglutarate aldolase: MJO57_22620.

Further reactions:
Acetyl-CoA <=> Malonyl-CoA. ATP + Acetyl-CoA + HCO3- <=> ADP + Orthophosphate + Malonyl-CoA (R00742, EC 6.4.1.2). Catalysed by acetyl-CoA carboxylase, biotin carboxylase subunit: accC (MJO57_24820); acetyl-CoA carboxylase carboxyl transferase subunit alpha: accA (MJO57_17760); acetyl-CoA carboxylase carboxyl transferase subunit beta: accD (MJO57_15205); acetyl-CoA carboxylase biotin carboxyl carrier protein: accB (MJO57_24815).
3-Hydroxypropionyl-CoA <=> Propenoyl-CoA. 3-Hydroxypropionyl-CoA <=> Propenoyl-CoA + H2O (R03045, EC 4.2.1.17). Catalysed by 3-hydroxyacyl-CoA dehydrogenase / enoyl-CoA hydratase / 3-hydroxybutyryl-CoA epimerase / enoyl-CoA isomerase: fadB (MJO57_14695).
Propenoyl-CoA <=> Propanoyl-CoA. Propanoyl-CoA + NADP+ <=> Propenoyl-CoA + NADPH + H+ (R00919, EC 1.3.1.-). Catalysed by acrylyl-CoA reductase (NADPH): MJO57_15130.
Crotonoyl-CoA <=> (S)-3-Hydroxybutanoyl-CoA. (S)-3-Hydroxybutanoyl-CoA <=> Crotonoyl-CoA + H2O (R03026, EC 4.2.1.17). Catalysed by 3-hydroxyacyl-CoA dehydrogenase / enoyl-CoA hydratase / 3-hydroxybutyryl-CoA epimerase / enoyl-CoA isomerase: fadB.
(S)-3-Hydroxybutanoyl-CoA <=> Acetoacetyl-CoA. (S)-3-Hydroxybutanoyl-CoA + NAD+ <=> Acetoacetyl-CoA + NADH + H+ (R01975, EC 1.1.1.35). Catalysed by 3-hydroxyacyl-CoA dehydrogenase / enoyl-CoA hydratase / 3-hydroxybutyryl-CoA epimerase / enoyl-CoA isomerase: fadB.
Acetoacetyl-CoA <=> Acetyl-CoA. 2 Acetyl-CoA <=> CoA + Acetoacetyl-CoA (R00238, EC 2.3.1.16, 2.3.1.9). Catalysed by acetyl-CoA C-acetyltransferase: MJO57_17470, MJO57_21355; acetyl-CoA acyltransferase: MJO57_21355, fadA (MJO57_14700).
2-Hydroxymuconate <=> gamma-Oxalocrotonate (R03966, EC 5.3.2.6). Catalysed by 4-oxalocrotonate tautomerase: MJO57_09510.
4-Hydroxy-2-oxopentanoate <=> Pyruvate + Acetaldehyde. Acetaldehyde + Pyruvate <=> 4-Hydroxy-2-oxopentanoate (R00750, EC 4.1.3.39). Catalysed by 4-hydroxy-2-oxovalerate/4-hydroxy-2-oxohexanoate aldolase: dmpG (MJO57_21390).
Acetaldehyde <=> Acetyl-CoA. Acetaldehyde + CoA + NAD+ <=> Acetyl-CoA + NADH + H+ (R00228, EC 1.2.1.10). Catalysed by acetaldehyde dehydrogenase / alcohol dehydrogenase: adhE (MJO57_26810).
2-Hydroxy-5-methyl-cis,cis-muconate <=> 2-Oxo-5-methyl-cis-muconate (R05389, EC 5.3.2.6). Catalysed by 4-oxalocrotonate tautomerase: MJO57_09510.
4-Hydroxy-2-oxohexanoic acid <=> Pyruvate + Propanal. Propanal + Pyruvate <=> 4-Hydroxy-2-oxohexanoic acid (R05298, EC 4.1.3.43). Catalysed by 4-hydroxy-2-oxovalerate/4-hydroxy-2-oxohexanoate aldolase: dmpG.
Acetoacetyl-CoA <=> (R)-3-Hydroxybutanoyl-CoA. (R)-3-Hydroxybutanoyl-CoA + NADP+ <=> Acetoacetyl-CoA + NADPH + H+ (R01977, EC 1.1.1.36). Catalysed by acetoacetyl-CoA reductase: MJO57_07805.
(R)-3-Hydroxybutanoyl-CoA <=> Crotonoyl-CoA. (R)-3-Hydroxybutanoyl-CoA <=> Crotonoyl-CoA + H2O (R03027, EC 4.2.1.55). Catalysed by 3-hydroxybutyryl-CoA dehydratase: MJO57_21160.
Oxaloacetate + Acetyl-CoA <=> Citrate. Citrate + CoA <=> Acetyl-CoA + H2O + Oxaloacetate (R00351, EC 2.3.3.1, 2.3.3.5). Catalysed by citrate synthase: gltA (MJO57_20060); 2-methylcitrate synthase: prpC.
Isocitrate <=> Oxalosuccinate. Isocitrate + NADP+ <=> Oxalosuccinate + NADPH + H+ (R01899, EC 1.1.1.42). Catalysed by isocitrate dehydrogenase: icd.
Oxalosuccinate <=> 2-Oxoglutarate. Oxalosuccinate <=> 2-Oxoglutarate + CO2 (R00268, EC 1.1.1.42). Catalysed by isocitrate dehydrogenase: icd.
2-Oxoglutarate <=> L-Glutamate. L-Glutamate + NADP+ + H2O <=> 2-Oxoglutarate + Ammonia + NADPH + H+ (R00248, EC 1.4.1.13). Catalysed by glutamate synthase (NADPH) large chain: gltB (MJO57_24960); glutamate synthase (NADPH) small chain: MJO57_24955.
5-Oxopentanoate <=> Glutarate. 5-Oxopentanoate + NAD+ + H2O <=> Glutarate + NADH + H+ (R02401, EC 1.2.1.20). Catalysed by succinate-semialdehyde dehydrogenase / glutarate-semialdehyde dehydrogenase: MJO57_10555, MJO57_19525.
Glutarate + 2-Oxoglutarate <=> (S)-2-Hydroxyglutarate + Succinate. Glutarate + 2-Oxoglutarate + Oxygen <=> (S)-2-Hydroxyglutarate + Succinate + CO2 (R12216, EC 1.14.11.64). Catalysed by glutarate dioxygenase: csiD (MJO57_10535).
(R)-2-Hydroxyglutarate <=> 2-Oxoglutarate (R13036, EC 1.1.-.-). Catalysed by (R)-2-hydroxyglutarate dehydrogenase: MJO57_09145.
5-Carboxy-2-pentenoyl-CoA <=> (3S)-3-Hydroxyadipyl-CoA. 5-Carboxy-2-pentenoyl-CoA + H2O <=> (3S)-3-Hydroxyadipyl-CoA (R06942, EC 4.2.1.17). Catalysed by 3-hydroxyacyl-CoA dehydrogenase / enoyl-CoA hydratase / 3-hydroxybutyryl-CoA epimerase / enoyl-CoA isomerase: fadB.
(3S)-3-Hydroxyadipyl-CoA <=> 3-Oxoadipyl-CoA. (3S)-3-Hydroxyadipyl-CoA + NAD+ <=> 3-Oxoadipyl-CoA + NADH + H+ (R06941, EC 1.1.1.35). Catalysed by 3-hydroxyacyl-CoA dehydrogenase / enoyl-CoA hydratase / 3-hydroxybutyryl-CoA epimerase / enoyl-CoA isomerase: fadB.
3-Oxoadipyl-CoA <=> Succinyl-CoA. Succinyl-CoA + Acetyl-CoA <=> CoA + 3-Oxoadipyl-CoA (R00829, EC 2.3.1.16). Catalysed by acetyl-CoA acyltransferase: MJO57_21355, fadA.
Acetate <=> Acetyl-CoA. ATP + Acetate + CoA <=> AMP + Diphosphate + Acetyl-CoA (R00235, EC 6.2.1.1). Catalysed by acetyl-CoA synthetase: acs (MJO57_13280).
10-Formyltetrahydrofolate <=> 5,10-Methenyltetrahydrofolate. 5,10-Methenyltetrahydrofolate + H2O <=> 10-Formyltetrahydrofolate + H+ (R01655, EC 3.5.4.9). Catalysed by methylenetetrahydrofolate dehydrogenase (NADP+) / methenyltetrahydrofolate cyclohydrolase: folD (MJO57_15535).
5,10-Methenyltetrahydrofolate <=> 5,10-Methylenetetrahydrofolate. 5,10-Methylenetetrahydrofolate + NADP+ <=> 5,10-Methenyltetrahydrofolate + NADPH (R01220, EC 1.5.1.5). Catalysed by methylenetetrahydrofolate dehydrogenase (NADP+) / methenyltetrahydrofolate cyclohydrolase: folD.
(2R)-3-Sulfolactate <=> 3-Sulfopyruvate. (2R)-3-Sulfolactate + NAD+ <=> 3-Sulfopyruvate + NADH + H+ (R07136, EC 1.1.1.37). Catalysed by malate dehydrogenase: MJO57_03265.
L-Aspartate <=> 4-Phospho-L-aspartate. ATP + L-Aspartate <=> ADP + 4-Phospho-L-aspartate (R00480, EC 2.7.2.4). Catalysed by aspartate kinase: MJO57_11895.
4-Phospho-L-aspartate <=> L-Aspartate 4-semialdehyde. L-Aspartate 4-semialdehyde + Orthophosphate + NADP+ <=> 4-Phospho-L-aspartate + NADPH + H+ (R02291, EC 1.2.1.11). Catalysed by aspartate-semialdehyde dehydrogenase: asd (MJO57_15160), MJO57_15175.
3-Oxopropanoate <=> Acetyl-CoA. 3-Oxopropanoate + CoA + NAD+ <=> Acetyl-CoA + CO2 + NADH + H+ (R00705, EC 1.2.1.18, 1.2.1.27). Catalysed by malonate-semialdehyde dehydrogenase (acetylating) / methylmalonate-semialdehyde dehydrogenase: MJO57_21150.
3-Oxopropanoate <=> Acetyl-CoA. 3-Oxopropanoate + CoA + NADP+ <=> Acetyl-CoA + CO2 + NADPH + H+ (R00706, EC 1.2.1.18). Catalysed by malonate-semialdehyde dehydrogenase (acetylating) / methylmalonate-semialdehyde dehydrogenase: MJO57_21150.
D-Fructose 6-phosphate <=> D-Fructose 1,6-bisphosphate. ATP + D-Fructose 6-phosphate <=> ADP + D-Fructose 1,6-bisphosphate (R00756, EC 2.7.1.11). Catalysed by 6-phosphofructokinase 1: pfkA (MJO57_26830); ATP-dependent phosphofructokinase / diphosphate-dependent phosphofructokinase: MJO57_04885.
Oxaloacetate <=> Phosphoenolpyruvate. ATP + Oxaloacetate <=> ADP + Phosphoenolpyruvate + CO2 (R00341, EC 4.1.1.49). Catalysed by phosphoenolpyruvate carboxykinase (ATP): pckA (MJO57_00470).
(S)-Malate <=> Pyruvate + CO2. (S)-Malate + NADP+ <=> Pyruvate + CO2 + NADPH + H+ (R00216, EC 1.1.1.40). Catalysed by malate dehydrogenase (oxaloacetate-decarboxylating)(NADP+): MJO57_25030.
3-(Methylthio)propanoyl-CoA <=> 3-(Methylthio)acryloyl-CoA. 3-(Methylthio)propanoyl-CoA + Acceptor <=> 3-(Methylthio)acryloyl-CoA + Reduced acceptor (R11130, EC 1.3.99.41). Catalysed by 3-(methylsulfanyl)propanoyl-CoA dehydrogenase: MJO57_02300, MJO57_02335.
Nitrite <=> Nitrate. Nitrite + Acceptor + H2O <=> Nitrate + Reduced acceptor (R00798, EC 1.7.99.-). Catalysed by nitrate reductase (cytochrome), electron transfer subunit: MJO57_19455.
Fumarate + Acetoacetate <=> 4-Fumarylacetoacetate. Acetoacetate + Fumarate <=> 4-Fumarylacetoacetate + H2O (R01364, EC 3.7.1.2). Catalysed by fumarylacetoacetase: fahA (MJO57_23870).
(S)-Malate <=> Glyoxylate. (S)-Malate + CoA <=> Acetyl-CoA + H2O + Glyoxylate (R00472, EC 2.3.3.9). Catalysed by malate synthase: MJO57_16460.
Pyruvate <=> Phosphoenolpyruvate. ATP + Pyruvate <=> ADP + Phosphoenolpyruvate (R00200, EC 2.7.1.40). Catalysed by pyruvate kinase: pykF (MJO57_16540), pyk (MJO57_26825).
Pyruvate <=> Acetyl-CoA. Pyruvate + CoA + NAD+ <=> Acetyl-CoA + CO2 + NADH + H+ (R00209, EC 1.2.1.104). Catalysed by pyruvate dehydrogenase E1 component: aceE (MJO57_31675); dihydrolipoyl dehydrogenase: lpdA (MJO57_20020); pyruvate dehydrogenase E2 component (dihydrolipoyllysine-residue acetyltransferase): aceF (MJO57_31670).
Pyruvate <=> Acetyl-CoA. Acetyl-CoA + Formate <=> CoA + Pyruvate (R00212, EC 2.3.1.54). Catalysed by formate C-acetyltransferase: pflB (MJO57_17045).
Succinate semialdehyde <=> Succinate. Succinate semialdehyde + NAD+ + H2O <=> Succinate + NADH + H+ (R00713, EC 1.2.1.16). Catalysed by succinate-semialdehyde dehydrogenase / glutarate-semialdehyde dehydrogenase: MJO57_10555, MJO57_19525.
Succinate semialdehyde <=> Succinate. Succinate semialdehyde + NADP+ + H2O <=> Succinate + NADPH + H+ (R00714, EC 1.2.1.16, 1.2.1.79). Catalysed by succinate-semialdehyde dehydrogenase / glutarate-semialdehyde dehydrogenase: MJO57_10555, MJO57_19525.
L-Glutamate <=> L-Glutamine. 2 L-Glutamate + NADP+ <=> L-Glutamine + 2-Oxoglutarate + NADPH + H+ (R00114, EC 1.4.1.13). Catalysed by glutamate synthase (NADPH) large chain: gltB; glutamate synthase (NADPH) small chain: MJO57_24955.

This pathway is Microbial metabolism in diverse environments - Endozoicomonas sp. SCSIO W0465.
KEGG pathway enw01120
Class: Pathway map
